Results_151006_Anaerobic_0.25_iMM904_NADcorrected_1127_FTHFLm_Rintala_Anaerobic (tlawrence3/Tasmanian-Devil): Glutamate metabolism
Organism: Saccharomyces cerevisiae S288C
4 reactions and 2 genes.
The model file names no subsystems; reactions are grouped by the subsystem or pathway that their identifiers have in BiGG, VMH, KEGG or MetaCyc, so a group may be only a fragment of its pathway.

reaction | equation | compartment | EC | gene rule | PMID
R_P5CDm: 1 pyrroline 5 carboxylate dehydrogenase  mitochondrial | 1 Pyrroline 5 carboxylate + 2 H2O + NAD+ → L_Glutamate + H + Nicotinamide adenine dinucleotide reduced | mitochondrion | 1.2.1.88, 1.5.1.12 | - | -
R_GLNS: Glutamine synthetase | ATP + L_Glutamate + Ammonium → ADP + L_Glutamine + H + Phosphate | cytosol | 6.3.1.2 | GLN1 | -
R_GLUN: Glutaminase | L_Glutamine + H2O → L_Glutamate + Ammonium | cytosol | 1.4.1.13, 1.4.7.1, 3.5.1.2 | - | -
R_GLUSx: Glutamate synthase  NADH2 | 2_Oxoglutarate + L_Glutamine + H + Nicotinamide adenine dinucleotide reduced → 2 L_Glutamate + NAD+ | cytosol | 1.4.1.14 | GLT1 | -